A KEGG organism pathway
Organism: Haemophilus influenzae 477 (Prokaryotes > Bacteria > other Gammaproteobacteria > Haemophilus)
The steps and any description are KEGG's general ones. This genome's genes are matched to them by orthology.

## Reaction sequence 1 (genes listed for only part of it)
Step 1: Chorismate <=> Isochorismate (R01717, EC 5.4.4.2). Catalysed by menaquinone-specific isochorismate synthase: menF (NTHI477_01329).
Step 2: Isochorismate => 2-Succinyl-5-enolpyruvyl-6-hydroxy-3-cyclohexene-1-carboxylate. Isochorismate + 2-Oxoglutarate <=> 2-Succinyl-5-enolpyruvyl-6-hydroxy-3-cyclohexene-1-carboxylate + CO2 (R08165, EC 2.2.1.9). Catalysed by 2-succinyl-5-enolpyruvyl-6-hydroxy-3-cyclohexene-1-carboxylate synthase: menD (NTHI477_01328).
Step 3: 2-Succinyl-5-enolpyruvyl-6-hydroxy-3-cyclohexene-1-carboxylate => (1R,6R)-6-Hydroxy-2-succinylcyclohexa-2,4-diene-1-carboxylate. 2-Succinyl-5-enolpyruvyl-6-hydroxy-3-cyclohexene-1-carboxylate <=> (1R,6R)-6-Hydroxy-2-succinylcyclohexa-2,4-diene-1-carboxylate + Pyruvate (R08166, EC 4.2.99.20). Catalysed by 2-succinyl-6-hydroxy-2,4-cyclohexadiene-1-carboxylate synthase: menH (NTHI477_01327).
Step 4: (1R,6R)-6-Hydroxy-2-succinylcyclohexa-2,4-diene-1-carboxylate => 2-Succinylbenzoate. 2-Succinylbenzoate + H2O <=> (1R,6R)-6-Hydroxy-2-succinylcyclohexa-2,4-diene-1-carboxylate (R04031, EC 4.2.1.113). Catalysed by o-succinylbenzoate synthase: menC (NTHI477_00739).
Step 5: 2-Succinylbenzoate => 2-Succinylbenzoyl-CoA. ATP + 2-Succinylbenzoate + CoA <=> AMP + Diphosphate + 2-Succinylbenzoyl-CoA (R04030, EC 6.2.1.26). Catalysed by o-succinylbenzoate---CoA ligase: menE (NTHI477_01226).
Step 6: 2-Succinylbenzoyl-CoA <=> 1,4-Dihydroxy-2-naphthoyl-CoA. 2-Succinylbenzoyl-CoA <=> 1,4-Dihydroxy-2-naphthoyl-CoA + H2O (R07263, EC 4.1.3.36). Catalysed by naphthoate synthase: menB (NTHI477_00740).
Step 7: 1,4-Dihydroxy-2-naphthoyl-CoA => 1,4-Dihydroxy-2-naphthoate. 1,4-Dihydroxy-2-naphthoyl-CoA + H2O <=> 1,4-Dihydroxy-2-naphthoate + CoA (R07262, EC 3.1.2.28). Catalysed by 1,4-dihydroxy-2-naphthoyl-CoA hydrolase: NTHI477_00576.
Step 8: 1,4-Dihydroxy-2-naphthoate + all-trans-Polyprenyl diphosphate => Demethylmenaquinol. all-trans-Polyprenyl diphosphate + 1,4-Dihydroxy-2-naphthoate <=> Demethylmenaquinol + Diphosphate + CO2 (R10757, EC 2.5.1.74). Catalysed by 1,4-dihydroxy-2-naphthoate polyprenyltransferase: menA (NTHI477_01620).
Step 9: Demethylmenaquinol => Menaquinol. Reaction R09736. No gene is listed for this step.

## Further reactions
Phylloquinone => Phylloquinol. Phylloquinone + NADH + H+ <=> Phylloquinol + NAD+ (R03816, EC 1.6.5.2). Catalysed by NAD(P)H dehydrogenase (quinone): kefF (NTHI477_00112).
Menaquinone => Menaquinol. Menaquinone + H+ + NADH <=> Menaquinol + NAD+ (R02964, EC 1.6.5.2). Catalysed by NAD(P)H dehydrogenase (quinone): kefF.

## Compounds on the reference map, across all species
L-Tyrosine; 4-Hydroxybenzoate; p-Coumaroyl-CoA; Chorismate; Geranyl diphosphate; Geranylgeranyl diphosphate; Ubiquinol; trans-Cinnamate; Homogentisate; 4-Coumarate; Menaquinone; Isochorismate; 3-(4-Hydroxyphenyl)pyruvate; Phylloquinone; alpha-Tocopherol; gamma-Tocopherol; 2-Succinylbenzoate; 4-Hydroxybenzoyl-CoA; 2-Succinylbenzoyl-CoA; Phylloquinol; 1,4-Dihydroxy-2-naphthoate; (R)-3-(4-Hydroxyphenyl)lactate; 4-(beta-D-Glucosyloxy)benzoate; all-trans-Nonaprenyl diphosphate; Phytyl diphosphate; 2-Polyprenylphenol; (1R,6R)-6-Hydroxy-2-succinylcyclohexa-2,4-diene-1-carboxylate; Menaquinol; all-trans-Polyprenyl diphosphate; 4-Hydroxy-3-polyprenylbenzoate; Vitamin K1 epoxide; Spirodilactone; Geranylhydroquinone; 2-Phytyl-1,4-naphthoquinone; delta-Tocopherol; beta-Tocopherol; alpha-Tocotrienol; beta-Tocotrienol; gamma-Tocotrienol; delta-Tocotrienol; 1,4-Dihydroxy-2-naphthoyl-CoA; 2-Methyl-6-phytylquinol; 2,3-Dimethyl-5-phytylquinol; 2-Succinyl-5-enolpyruvyl-6-hydroxy-3-cyclohexene-1-carboxylate; Plastoquinol-9; Futalosine; Dehypoxanthine futalosine; Cyclic dehypoxanthine futalosine; 1,4-Dihydroxy-6-naphthoate; Shikonin; 2-Polyprenyl-6-hydroxyphenol; 2-Polyprenyl-6-methoxyphenol; 3,4-Dihydroxy-5-polyprenylbenzoate; 3-Methoxy-4-hydroxy-5-polyprenylbenzoate; 2-Methyl-6-solanyl-1,4-benzoquinol; Geranyl-hydroxybenzoate; 3''-Hydroxy-geranylhydroquinone; Deoxyshikonin; Dihydroechinofuran; Dihydroshikonofuran; Demethylmenaquinol; 2-Methoxy-6-all-trans-polyprenyl-1,4-benzoquinol; 5-Methoxy-2-methyl-3-(all-trans-polyprenyl)benzene-1,4-diol; 2,3-Epoxymenaquinone; 6-Geranylgeranyl-2-methylbenzene-1,4-diol; 6-Geranylgeranyl-2,3-dimethylbenzene-1,4-diol; 3-[(1-Carboxyvinyl)oxy]benzoate; 6-Amino-6-deoxyfutalosine; Demethylphylloquinol; 3-Demethylubiquinol; 2-Carboxy-1,4-naphthoquinone

The pathway described above: Ubiquinone and other terpenoid-quinone biosynthesis - Haemophilus influenzae 477
KEGG pathway hiw00130
Class: Metabolism > Metabolism of cofactors and vitamins

Ubiquinone (UQ), also called coenzyme Q, and plastoquinone (PQ) are electron carriers in oxidative phosphorylation and photosynthesis, respectively. The quinoid nucleus of ubiquinone is derived from the shikimate pathway; 4-hydroxybenzoate is directly formed from chorismate in bacteria, while it can be formed from either chorismate or tyrosine in yeast. The following biosynthesis of terpenoid moiety involves reactions of prenylation, decarboxylation, and three hydroxylations alternating with three methylations. The order of these reactions are somewhat different between bacteria and yeast. Phylloquinone (vitamin K1), menaquinone (vitamin K2), and tocopherol (vitamin E) are fat-soluble vitamins. Phylloquinone is a compound present in all photosynthetic plants serving as a cofactor for photosystem I-mediated electron transport. Menaquinone is an obligatory component of the electron-transfer pathway in bacteria.

## Related pathways
Oxidative phosphorylation; Phenylalanine, tyrosine and tryptophan biosynthesis; Terpenoid backbone biosynthesis
